Pathway: Atrazine degradation - Paenibacillus sp. FSL R5-0912
KEGG pathway paeq00791
Organism: Paenibacillus sp. FSL R5-0912 (Prokaryotes > Bacteria > Bacilli > Paenibacillus)
Derived from the reference map by orthology, which does not show that the pathway is active here.
Class: Metabolism > Xenobiotics biodegradation and metabolism

[Reactions]
* Urea-1-carboxylate => CO2. Urea-1-carboxylate + H2O <=> 2 CO2 + 2 Ammonia (R00005, EC 3.5.1.54). Catalysed by allophanate hydrolase: R50912_32510.
* Cyanuric acid => 1-Carboxybiuret. Cyanuric acid + H2O <=> 1-Carboxybiuret (R12332, EC 3.5.2.15). Catalysed by cyanuric acid amidohydrolase: R50912_32525.
* Biuret => Urea-1-carboxylate. Biuret + H2O <=> Urea-1-carboxylate + Ammonia (R05563, EC 3.5.1.84). Catalysed by biuret amidohydrolase: R50912_32545.
